One subsystem of P3_G1 (Mvgnu/glyclact), a genome-scale metabolic model of an organism or community that the file does not name: 22 reactions and 25 genes.
The model file names no subsystems; reactions are grouped by the subsystem or pathway that their identifiers have in BiGG, VMH, KEGG or MetaCyc, so a group may be only a fragment of its pathway.

- 4-Aminobutanoate [periplasm] + ATP [cytosol] + H2O [cytosol] -> 4-Aminobutanoate [cytosol] + ADP [cytosol] + H+ [cytosol] + Phosphate [cytosol]. GABA transport via ABC system  periplasm, encoded by GNFGEFAM_01451.
- 5-Aminopentanoate [periplasm] + ATP [cytosol] + H2O [cytosol] -> 5-Aminopentanoate [cytosol] + ADP [cytosol] + H+ [cytosol] + Phosphate [cytosol]. D amino valeric acid transport via ABC system  periplasm, encoded by GNFGEFAM_01432 and GNFGEFAM_01433 and GNFGEFAM_01434 and GNFGEFAM_01435 and GNFGEFAM_01436.
- L-alanine-L-glutamate [periplasm] + ATP [cytosol] + H2O [cytosol] -> L-alanine-L-glutamate [cytosol] + ADP [cytosol] + H+ [cytosol] + Phosphate [cytosol]. L Alaninylglutamate  LalaLglu  transport via ABC system  periplasm, encoded by GNFGEFAM_02007 and GNFGEFAM_02008 and GNFGEFAM_02010 and GNFGEFAM_02946.
- L alaninylhistidine [periplasm] + ATP [cytosol] + H2O [cytosol] -> ADP [cytosol] + L alaninylhistidine [cytosol] + H+ [cytosol] + Phosphate [cytosol]. L Alaninylhistidine  Ala His  transport via ABC system  periplasm, encoded by GNFGEFAM_02007 and GNFGEFAM_02008 and GNFGEFAM_02010 and GNFGEFAM_02946.
- L alaninylleucine [periplasm] + ATP [cytosol] + H2O [cytosol] -> ADP [cytosol] + L alaninylleucine [cytosol] + H+ [cytosol] + Phosphate [cytosol]. L Alaninylleucine  Ala Leu  transport via ABC system  periplasm, encoded by GNFGEFAM_02007 and GNFGEFAM_02008 and GNFGEFAM_02010 and GNFGEFAM_02946.
- L alaninylthreonine [periplasm] + ATP [cytosol] + H2O [cytosol] -> ADP [cytosol] + L alaninylthreonine [cytosol] + H+ [cytosol] + Phosphate [cytosol]. L Alaninylthreonine  Ala thr  transport via ABC system  periplasm, encoded by GNFGEFAM_02007 and GNFGEFAM_02008 and GNFGEFAM_02010 and GNFGEFAM_02946.
- L alaninyltryptophan [periplasm] + ATP [cytosol] + H2O [cytosol] -> ADP [cytosol] + L alaninyltryptophan [cytosol] + H+ [cytosol] + Phosphate [cytosol]. L Alaninyltryptophan  Ala Trp  transport via ABC system  periplasm, encoded by GNFGEFAM_02007 and GNFGEFAM_02008 and GNFGEFAM_02010 and GNFGEFAM_02946.
- ATP [cytosol] + Choline sulfate [periplasm] + H2O [cytosol] -> ADP [cytosol] + Choline sulfate [cytosol] + H+ [cytosol] + Phosphate [cytosol]. Choline sulfate ABC transporter, encoded by (GNFGEFAM_01231 and GNFGEFAM_01232 and GNFGEFAM_01233) or (GNFGEFAM_01231 and GNFGEFAM_01233 and GNFGEFAM_01234).
- ATP [cytosol] + H2O [cytosol] + D-Lysine [periplasm] -> ADP [cytosol] + H+ [cytosol] + D-Lysine [cytosol] + Phosphate [cytosol]. D lysine transport via ABC system  periplasm, encoded by GNFGEFAM_01458.
- ATP [cytosol] + L glycinylglutamine [periplasm] + H2O [cytosol] -> ADP [cytosol] + L glycinylglutamine [cytosol] + H+ [cytosol] + Phosphate [cytosol]. L Glycinylglutamine  Gly Gln  transport via ABC system  periplasm, encoded by GNFGEFAM_02007 and GNFGEFAM_02008 and GNFGEFAM_02010 and GNFGEFAM_02946.
- ATP [cytosol] + L glycinylglutamate [periplasm] + H2O [cytosol] -> ADP [cytosol] + L glycinylglutamate [cytosol] + H+ [cytosol] + Phosphate [cytosol]. L Glycinylglutamate  Gly Glu  transport via ABC system  periplasm, encoded by GNFGEFAM_02007 and GNFGEFAM_02008 and GNFGEFAM_02010 and GNFGEFAM_02946.
- ATP [cytosol] + Glycylglycine [periplasm] + H2O [cytosol] -> ADP [cytosol] + Glycylglycine [cytosol] + H+ [cytosol] + Phosphate [cytosol]. L Glycinilglycine  Gly Gly  transport via ABC system  periplasm, encoded by GNFGEFAM_02007 and GNFGEFAM_02008 and GNFGEFAM_02010 and GNFGEFAM_02946.
- ATP [cytosol] + L Glycinylmethionine [periplasm] + H2O [cytosol] -> ADP [cytosol] + L Glycinylmethionine [cytosol] + H+ [cytosol] + Phosphate [cytosol]. L Glycinylmethionine  Gly Met  transport via ABC system  periplasm, encoded by GNFGEFAM_02007 and GNFGEFAM_02008 and GNFGEFAM_02010 and GNFGEFAM_02946.
- ATP [cytosol] + Glycylphenylalanine [periplasm] + H2O [cytosol] -> ADP [cytosol] + Glycylphenylalanine [cytosol] + H+ [cytosol] + Phosphate [cytosol]. L Glycinilphenylalanin  Gly Phe  transport via ABC system  periplasm, encoded by GNFGEFAM_02007 and GNFGEFAM_02008 and GNFGEFAM_02010 and GNFGEFAM_02946.
- ATP [cytosol] + L glycinylserine [periplasm] + H2O [cytosol] -> ADP [cytosol] + L glycinylserine [cytosol] + H+ [cytosol] + Phosphate [cytosol]. L Glycinylserine  Gly Ser  transport via ABC system  periplasm, encoded by GNFGEFAM_02007 and GNFGEFAM_02008 and GNFGEFAM_02010 and GNFGEFAM_02946.
- ATP [cytosol] + H2O [cytosol] + L histidinylglycine [periplasm] -> ADP [cytosol] + H+ [cytosol] + L histidinylglycine [cytosol] + Phosphate [cytosol]. L Histidinylglycine  His Gly  transport via ABC system  periplasm, encoded by GNFGEFAM_02007 and GNFGEFAM_02008 and GNFGEFAM_02010 and GNFGEFAM_02946.
- ATP [cytosol] + H2O [cytosol] + L histidinylhistidine [periplasm] -> ADP [cytosol] + H+ [cytosol] + L histidinylhistidine [cytosol] + Phosphate [cytosol]. L Histidinylhistidine  His His  transport via ABC system  periplasm, encoded by GNFGEFAM_02007 and GNFGEFAM_02008 and GNFGEFAM_02010 and GNFGEFAM_02946.
- ATP [cytosol] + H2O [cytosol] + Leucylleucine [periplasm] -> ADP [cytosol] + H+ [cytosol] + Leucylleucine [cytosol] + Phosphate [cytosol]. L leucylleucine  leuleu  transport via ABC system  periplasm, encoded by GNFGEFAM_02007 and GNFGEFAM_02008 and GNFGEFAM_02010 and GNFGEFAM_02946.
- ATP [cytosol] + H2O [cytosol] + Phenylacetaldehyde [periplasm] -> ADP [cytosol] + H+ [cytosol] + Phenylacetaldehyde [cytosol] + Phosphate [cytosol]. Phenylacetaldehyde transport via ABC system  periplasm, encoded by GNFGEFAM_02169.
- ATP [cytosol] + H2O [cytosol] + Phenethylamine [periplasm] -> ADP [cytosol] + H+ [cytosol] + Phenethylamine [cytosol] + Phosphate [cytosol]. Phenyl ethylamine transport via ABC system  periplasm, encoded by GNFGEFAM_02169.
- ATP [cytosol] + H2O [cytosol] + Siroheme [periplasm] -> ADP [cytosol] + H+ [cytosol] + Phosphate [cytosol] + Siroheme [cytosol]. Siroheme transport via ABC system  periplasm to cytosol, encoded by GNFGEFAM_01058 and GNFGEFAM_01059 and GNFGEFAM_01060.
- ATP [cytosol] + H2O [cytosol] + Urea [periplasm] -> ADP [cytosol] + H+ [cytosol] + Phosphate [cytosol] + Urea [cytosol]. Urea transport via ABC system (periplasm), encoded by GNFGEFAM_00618 or (GNFGEFAM_01344 and GNFGEFAM_01345 and GNFGEFAM_01346 and GNFGEFAM_01347 and GNFGEFAM_01348).

Subsystem: Transport, ABC system